Synthesis and degradation of ketone bodies in Sphingomonas melonis FR1
Subsystem of Sphingomonas_melonis_Fr1_SEED_model (roschlec/phdproject), a genome-scale metabolic model of Sphingomonas melonis FR1. It holds 3 reactions and 4 genes.
The model file names no subsystems; reactions are grouped by the subsystem or pathway that their identifiers have in BiGG, VMH, KEGG or MetaCyc, so a group may be only a fragment of its pathway.

1. 3 Hydroxybutanoate NAD oxidoreductase, EC 1.1.1.30
   NAD + (R)-3-Hydroxybutanoate <-> NADH + H+ + Acetoacetate  (cytosol_0)
   Genes: fig|6666666.260993.peg.435

2. succinyl CoA acetoacetate CoA transferase, EC 2.8.3.5
   Succinyl-CoA + Acetoacetate <-> Succinate + Acetoacetyl-CoA  (cytosol_0)
   Genes: fig|6666666.260993.peg.2465 or fig|6666666.260993.peg.2462

3. S 3 hydroxy 3 methylglutaryl CoA acetoacetate lyase acetyl CoA forming, EC 4.1.3.4
   HMG-CoA <-> Acetyl-CoA + Acetoacetate  (cytosol_0)
   Genes: fig|6666666.260993.peg.2310

Genes: fig|6666666.260993.peg.2465, fig|6666666.260993.peg.2462, fig|6666666.260993.peg.435, fig|6666666.260993.peg.2310